A KEGG organism pathway
Organism: Caulobacter sp. NIBR1757 (Prokaryotes > Bacteria > Alphaproteobacteria > Caulobacter)
Genes are placed on KEGG's reference pathway by orthology. The organism may not use every step.
Only part of this genome's gene assignments is listed here.

[Reaction sequence 1]
Step 1: Propanoyl-CoA => (S)-Methylmalonyl-CoA. ATP + Propanoyl-CoA + HCO3- <=> ADP + Orthophosphate + (S)-Methylmalonyl-CoA (R01859, EC 6.4.1.3). Catalysed by propionyl-CoA carboxylase alpha subunit: accA1_1 (AMEJIAPC_02213); propionyl-CoA carboxylase beta subunit: pccB (AMEJIAPC_02204).
Step 2: (S)-Methylmalonyl-CoA <=> (R)-Methylmalonyl-CoA. (R)-Methylmalonyl-CoA <=> (S)-Methylmalonyl-CoA (R02765, EC 5.1.99.1). Catalysed by methylmalonyl-CoA/ethylmalonyl-CoA epimerase: epi (AMEJIAPC_01659).
Step 3: (R)-Methylmalonyl-CoA <=> Succinyl-CoA (R00833, EC 5.4.99.2). Catalysed by methylmalonyl-CoA mutase: mutA (AMEJIAPC_02411), mutB (AMEJIAPC_02412).

[Reaction sequence 2 (genes listed for only part of it)]
Step 1: L-Leucine <=> 4-Methyl-2-oxopentanoate. L-Leucine + 2-Oxoglutarate <=> 4-Methyl-2-oxopentanoate + L-Glutamate (R01090, EC 2.6.1.42). Catalysed by branched-chain amino acid aminotransferase: ilvE_1 (AMEJIAPC_00385), ilvE_2 (AMEJIAPC_03155).
Step 2: 4-Methyl-2-oxopentanoate + Enzyme N6-(lipoyl)lysine => [Dihydrolipoyllysine-residue (2-methylpropanoyl)transferase] S-(3-methylbutanoyl)dihydrolipoyllysine. Reaction R07601 then R07602.
Step 3: [Dihydrolipoyllysine-residue (2-methylpropanoyl)transferase] S-(3-methylbutanoyl)dihydrolipoyllysine => 3-Methylbutanoyl-CoA + Enzyme N6-(dihydrolipoyl)lysine. Reaction R04097.
Step 4: Enzyme N6-(dihydrolipoyl)lysine => Enzyme N6-(lipoyl)lysine. Enzyme N6-(dihydrolipoyl)lysine + NAD+ <=> Enzyme N6-(lipoyl)lysine + NADH + H+ (R07618, EC 1.8.1.4). Catalysed by dihydrolipoyl dehydrogenase: lpd3_1 (AMEJIAPC_01756), lpd3_2 (AMEJIAPC_04006).
Step 5: From the product of step 3: 3-Methylbutanoyl-CoA => 3-Methylcrotonyl-CoA. 3-Methylbutanoyl-CoA + FAD <=> 3-Methylcrotonyl-CoA + FADH2 (R04095, EC 1.3.8.7). Catalysed by acyl-CoA dehydrogenase: mmgC_2 (AMEJIAPC_03264).
Step 6: 3-Methylcrotonyl-CoA => 3-Methylglutaconyl-CoA. ATP + 3-Methylcrotonyl-CoA + HCO3- <=> ADP + Orthophosphate + 3-Methylglutaconyl-CoA (R04138, EC 6.4.1.4). Catalysed by 3-methylcrotonyl-CoA carboxylase alpha subunit: accA1_2 (AMEJIAPC_02228).
Step 7: 3-Methylglutaconyl-CoA <=> (S)-3-Hydroxy-3-methylglutaryl-CoA. (S)-3-Hydroxy-3-methylglutaryl-CoA <=> 3-Methylglutaconyl-CoA + H2O (R02085, EC 4.2.1.18). Catalysed by methylglutaconyl-CoA hydratase: menB (AMEJIAPC_02226).
Step 8: (S)-3-Hydroxy-3-methylglutaryl-CoA => Acetoacetate. (S)-3-Hydroxy-3-methylglutaryl-CoA <=> Acetyl-CoA + Acetoacetate (R01360, EC 4.1.3.4). Catalysed by hydroxymethylglutaryl-CoA lyase: ccl (AMEJIAPC_01159).

[Further reactions]
- L-Leucine <=> 4-Methyl-2-oxopentanoate. L-Leucine + H2O + NAD+ <=> 4-Methyl-2-oxopentanoate + Ammonia + NADH + H+ (R01088, EC 1.4.1.9). Catalysed by leucine dehydrogenase: ldh (AMEJIAPC_01983).
- (S)-2-Methylbutanoyl-CoA => 2-Methylbut-2-enoyl-CoA. (S)-2-Methylbutanoyl-CoA + Acceptor <=> 2-Methylbut-2-enoyl-CoA + Reduced acceptor (R03172, EC 1.3.8.7). Catalysed by acyl-CoA dehydrogenase: mmgC_2.
- 2-Methylacetoacetyl-CoA => Propanoyl-CoA + Acetyl-CoA. Propanoyl-CoA + Acetyl-CoA <=> CoA + 2-Methylacetoacetyl-CoA (R00927, EC 2.3.1.16). Catalysed by acetyl-CoA acyltransferase: fadA_1 (AMEJIAPC_00153), fadA5 (AMEJIAPC_01272), fadA_2 (AMEJIAPC_02689), fadA_3 (AMEJIAPC_03661).
- Acetyl-CoA <=> Acetoacetyl-CoA. 2 Acetyl-CoA <=> CoA + Acetoacetyl-CoA (R00238, EC 2.3.1.16, 2.3.1.9). Catalysed by acetyl-CoA C-acetyltransferase: phaA_1 (AMEJIAPC_01170), fadA_4 (AMEJIAPC_03786); acetyl-CoA acyltransferase: fadA_1, fadA5, fadA_2, fadA_3.
- 2-Methylpropanoyl-CoA => 2-Methylprop-2-enoyl-CoA. 2-Methylpropanoyl-CoA + Acceptor <=> 2-Methylprop-2-enoyl-CoA + Reduced acceptor (R02661, EC 1.3.8.7). Catalysed by acyl-CoA dehydrogenase: mmgC_2.
- (S)-3-Hydroxyisobutyrate <=> (S)-Methylmalonate semialdehyde. (S)-3-Hydroxyisobutyrate + NAD+ <=> (S)-Methylmalonate semialdehyde + NADH + H+ (R05066, EC 1.1.1.31). Catalysed by 3-hydroxyisobutyrate dehydrogenase: mmsB (AMEJIAPC_01815).
- (S)-Methylmalonate semialdehyde => Methylmalonate. (S)-Methylmalonate semialdehyde + NAD+ + H2O <=> Methylmalonate + NADH + H+ (R03869, EC 1.2.1.3). Catalysed by aldehyde dehydrogenase (NAD+): ald_2 (AMEJIAPC_00402).
- Methylmalonate => (R)-Methylmalonyl-CoA. Methylmalonate + CoA + ATP <=> (R)-Methylmalonyl-CoA + AMP + Diphosphate (R03383, EC 6.2.1.-). Catalysed by malonyl-CoA/methylmalonyl-CoA synthetase: lcfB_5 (AMEJIAPC_02431).
- Acetoacetate <=> Acetoacetyl-CoA. Succinyl-CoA + Acetoacetate <=> Succinate + Acetoacetyl-CoA (R00410, EC 2.8.3.5). Catalysed by 3-oxoacid CoA-transferase subunit A: scoA (AMEJIAPC_03982); 3-oxoacid CoA-transferase subunit B: scoB (AMEJIAPC_03983).
- Acetoacetate => Acetoacetyl-CoA. ATP + Acetoacetate + CoA <=> AMP + Diphosphate + Acetoacetyl-CoA (R01357, EC 6.2.1.16). Catalysed by acetoacetyl-CoA synthetase: acsA_2 (AMEJIAPC_00176).
- L-Valine <=> 3-Methyl-2-oxobutanoic acid. L-Valine + 2-Oxoglutarate <=> 3-Methyl-2-oxobutanoic acid + L-Glutamate (R01214, EC 2.6.1.42). Catalysed by branched-chain amino acid aminotransferase: ilvE_1, ilvE_2.
- L-Valine <=> 3-Methyl-2-oxobutanoic acid. L-Valine + H2O + NAD+ <=> 3-Methyl-2-oxobutanoic acid + Ammonia + NADH + H+ (R01434, EC 1.4.1.9). Catalysed by leucine dehydrogenase: ldh.
- 2-Methyl-3-oxopropanoate => Propanoyl-CoA. 2-Methyl-3-oxopropanoate + CoA + NAD+ <=> Propanoyl-CoA + CO2 + NADH + H+ (R00922, EC 1.2.1.27). Catalysed by malonate-semialdehyde dehydrogenase (acetylating) / methylmalonate-semialdehyde dehydrogenase: bauC (AMEJIAPC_00216).
- L-Isoleucine <=> (S)-3-Methyl-2-oxopentanoic acid. L-Isoleucine + 2-Oxoglutarate <=> (S)-3-Methyl-2-oxopentanoic acid + L-Glutamate (R02199, EC 2.6.1.42). Catalysed by branched-chain amino acid aminotransferase: ilvE_1, ilvE_2.

Name of this pathway: Valine, leucine and isoleucine degradation - Caulobacter sp. NIBR1757
KEGG pathway caub00280
Class: Metabolism > Amino acid metabolism

[Modules complete in this genome]
- Propanoyl-CoA metabolism, propanoyl-CoA => succinyl-CoA (M00741)
